Cofactor and Prosthetic Group Biosynthesis in Pseudomonas aeruginosa PAO1
Subsystem of pair3_60-190GAP (csiro/PLUM), a genome-scale metabolic model of Pseudomonas aeruginosa PAO1. It holds 70 reactions and 76 genes.
The model file names no subsystems; reactions are grouped by the subsystem or pathway that their identifiers have in BiGG, VMH, KEGG or MetaCyc, so a group may be only a fragment of its pathway.

1. acyl-carrier protein synthase, EC 2.7.8.7
   apoprotein + CoA => acyl carrier protein + H+ + Adenosine 3',5'-bisphosphate  (cytosol)
   Genes: pcpS

2. 4-aminobenzoate synthase, EC 4.1.3.38
   4-amino-4-deoxychorismate => 4-Aminobenzoate + H+ + Pyruvate  (cytosol)
   Genes: pabC

3. 1-deoxy-D-xylulose 5-phosphate synthase, EC 2.2.1.7
   Glyceraldehyde 3-phosphate + H+ + Pyruvate => CO2 + 1-deoxy-D-xylulose 5-phosphate  (cytosol)
   Genes: dxs

4. S-adenosylmethione:2-demethylmenaquinone methyltransferase
   2-Demethylmenaquinone 8 + S-Adenosyl-L-methionine => S-Adenosyl-L-homocysteine + H+ + Menaquinone 8  (cytosol)
   Genes: PA1772

5. aspartate 1-decarboxylase, EC 4.1.1.11, 4.1.1.15
   L-Aspartate + H+ => beta-Alanine + CO2  (cytosol)
   Genes: panD

6. pantothenate synthase, EC 6.3.2.1
   beta-Alanine + ATP + (R)-Pantoate => AMP + H+ + (R)-Pantothenate + Diphosphate  (cytosol)
   Genes: panC

7. pantothenate kinase, EC 2.7.1.33
   ATP + (R)-Pantothenate => D-4'-Phosphopantothenate + ADP + H+  (cytosol)
   Genes: PA0724

8. phosphopantothenate-cysteine ligase, EC 6.3.2.5
   D-4'-Phosphopantothenate + CTP + L-Cysteine => N-((R)-4-Phosphopantothenoyl)-L-cysteine + CMP + H+ + Diphosphate  (cytosol)
   Genes: coaC

9. phosphopantothenoylcysteine decarboxylase, EC 4.1.1.36
   N-((R)-4-Phosphopantothenoyl)-L-cysteine + H+ => CO2 + Pantetheine 4'-phosphate  (cytosol)
   Genes: coaC

10. pantetheine-phosphate adenylyltransferase, EC 2.7.7.3
   ATP + H+ + Pantetheine 4'-phosphate => Dephospho-CoA + Diphosphate  (cytosol)
   Genes: coaD

11. L-aspartate oxidase, EC 1.4.3.16
   L-Aspartate + O2 => Hydrogen peroxide + H+ + Iminoaspartate  (cytosol)
   Genes: nadB

12. quinolinate synthase, EC 2.5.1.72
   Dihydroxyacetone phosphate + Iminoaspartate => 2 H2O + Phosphate + Quinolinate  (cytosol)
   Genes: nadA

13. nicotinate-nucleotide diphosphorylase (carboxylating), EC 2.4.2.19
   2 H+ + 5-Phospho-alpha-D-ribose 1-diphosphate + Quinolinate => CO2 + Nicotinate D-ribonucleotide + Diphosphate  (cytosol)
   Genes: nadC

14. nicotinate-nucleotide-dimethylbenzimidazole phosphoribosyltransferase, EC 2.4.2.21
   5,6-Dimethylbenzimidazole + Nicotinate D-ribonucleotide => N1-(5-Phospho-alpha-D-ribosyl)-5,6-dimethylbenzimidazole + H+ + Nicotinate  (cytosol)
   Genes: cobU

15. Cobinamide adenyltransferase, EC 2.5.1.17
   ATP + Cobinamide + H2O <=> Adenosyl cobinamide + Phosphate + Diphosphate  (cytosol)
   Genes: cobO

16. chorismate pyruvate lyase, EC 4.1.3.40
   Chorismate => 4-Hydroxybenzoate + Pyruvate  (cytosol)
   Genes: PA5357

17. 4-hydroxybenzoate octaprenyltransferase, EC 2.5.1.39
   4-Hydroxybenzoate + all-trans-Octaprenyl diphosphate => 3-Octaprenyl-4-hydroxybenzoate + Diphosphate  (cytosol)
   Genes: ubiA

18. 3-octaprenyl-4-hydroxybenzoate carboxy-lyase, EC 4.1.1.98
   3-Octaprenyl-4-hydroxybenzoate + H+ => 2-Octaprenylphenol + CO2  (cytosol)
   Genes: PA0254 or PA5237

19. 2-Octaprenylphenol hydroxylase
   2-Octaprenylphenol + 0.5 O2 => 2-Octaprenyl-6-hydroxyphenol  (cytosol)
   Genes: PA5236 or ubiB

20. R04988, EC 2.1.1.222
   2-Octaprenyl-6-hydroxyphenol + S-Adenosyl-L-methionine => 2-Octaprenyl-6-methoxyphenol + S-Adenosyl-L-homocysteine + H+  (cytosol)
   Genes: ubiG

21. 2-octaprenyl-6-methoxyphenol hydroxylase
   2-Octaprenyl-6-methoxyphenol + 0.5 O2 => 2-Octaprenyl-6-methoxy-1,4-benzoquinol  (cytosol)
   Genes: ubiH

22. 2-Octaprenyl-6-methoxy-benzoquinol methylase, EC 2.1.1.201
   2-Octaprenyl-6-methoxy-1,4-benzoquinol + S-Adenosyl-L-methionine => 2-Octaprenyl-3-methyl-6-methoxy- 1,4-benzoquinol + S-Adenosyl-L-homocysteine + H+  (cytosol)
   Genes: ubiE

23. 2-Octaprenyl-3-methyl-6-methoxy-1,4-benzoquinol hydroxylase
   2-Octaprenyl-3-methyl-6-methoxy- 1,4-benzoquinol + 0.5 O2 => 2-Octaprenyl-3-methyl-5-hydroxy-6-methoxy-1,4-benzoquinol  (cytosol)
   Genes: PA5221

24. 3-Dimethylubiquinonol 3-methyltransferase, EC 2.1.1.64
   2-Octaprenyl-3-methyl-5-hydroxy-6-methoxy-1,4-benzoquinol + S-Adenosyl-L-methionine => S-Adenosyl-L-homocysteine + H+ + Ubiquinol-8  (cytosol)
   Genes: ubiG

25. 2,3-dihydroxybenzoate adenylate synthase, EC 2.7.7.58
   2,3-Dihydroxybenzoate + ATP + H+ <=> (2,3-Dihydroxybenzoyl)adenylate + Diphosphate  (cytosol)

26. enterochelin synthase
   3 (2,3-Dihydroxybenzoyl)adenylate + 3 L-seryl-AMP => 6 AMP + Enterochelin + 9 H+  (cytosol)
   Genes: pcpS

27. diaminohydroxyphosphoribosylaminopyrimidine deaminase, EC 3.5.4.26
   2,5-Diamino-6-hydroxy-4-(5'-phosphoribosylamino)-pyrimidine + H2O + H+ => 5-Amino-6-(5'-phosphoribosylamino)uracil + Ammonium  (cytosol)
   Genes: ribD

28. 5-amino-6-(5-phosphoribosylamino)uracil reductase, EC 1.1.1.193
   5-Amino-6-(5'-phosphoribosylamino)uracil + H+ + NADPH => 5-Amino-6-(5'-phosphoribitylamino)uracil + NADP+  (cytosol)
   Genes: ribD

29. dimethylallyltranstransferase, EC 2.5.1.1
   Dimethylallyl diphosphate + Isopentenyl diphosphate => Geranyl diphosphate + Diphosphate  (cytosol)
   Genes: ispA

30. geranyltranstransferase, EC 2.5.1.10
   Geranyl diphosphate + Isopentenyl diphosphate => Farnesyl diphosphate + Diphosphate  (cytosol)
   Genes: ispA

31. Heme O synthase, EC 2.5.1.-
   Farnesyl diphosphate + H2O + Protoheme => H+ + Heme O + Diphosphate  (cytosol)
   Genes: cyoE

32. Octaprenyl pyrophosphate synthase, EC 2.5.1.90
   Farnesyl diphosphate + 5 Isopentenyl diphosphate => all-trans-Octaprenyl diphosphate + 5 Diphosphate  (cytosol)
   Genes: ispB

33. Erythrose 4-phosphate dehydrogenase, EC 1.2.1.72
   D-Erythrose 4-phosphate + H2O + NAD+ <=> 4-Phospho-D-erythronate + 2 H+ + NADH  (cytosol)
   Genes: epd

34. Erythronate 4-phosphate (4per) dehydrogenase, EC 1.1.1.290
   4-Phospho-D-erythronate + NAD+ <=> H+ + NADH + 2-Oxo-3-hydroxy-4-phosphobutanoate  (cytosol)
   Genes: pdxB

35. O-Phospho-4-hydroxy-L-threonine:2-oxoglutarate aminotransferase, EC 2.6.1.52
   L-Glutamate + 2-Oxo-3-hydroxy-4-phosphobutanoate <=> 2-Oxoglutarate + O-Phospho-4-hydroxy-L-threonine  (cytosol)
   Genes: serC

36. 4-Hydroxy-L-threonine synthase, EC 4.2.3, 4.2.3.1
   H2O + O-Phospho-4-hydroxy-L-threonine => 4-Hydroxy-L-threonine + Phosphate  (cytosol)
   Genes: thrC

37. glutamyl-tRNA reductase, EC 1.2.1.70
   L-Glutamyl-tRNA(Glu) + H+ + NADPH => L-Glutamate 1-semialdehyde + NADP+ + tRNA (Glu)  (cytosol)
   Genes: hemA

38. glutathione synthase, EC 6.3.2.3
   ATP + gamma-L-Glutamyl-L-cysteine + Glycine => ADP + Reduced glutathione + H+ + Phosphate  (cytosol)
   Genes: gshB

39. GTP cyclohydrolase I, EC 3.5.4.16
   GTP + H2O => 2-Amino-4-hydroxy-6-(erythro-1,2,3-trihydroxypropyl)dihydropteridine triphosphate + Formate + H+  (cytosol)
   Genes: folE1 or folE2

40. GTP diphosphokinase, EC 2.7.6.5
   ATP + GTP => AMP + Guanosine 3'-diphosphate 5'-triphosphate + H+  (cytosol)
   Genes: relA

41. hydroxymethylbilane synthase, EC 2.5.1.61, 4.3.1.8
   H2O + 4 Porphobilinogen => Hydroxymethylbilane + 4 Ammonium  (cytosol)
   Genes: hemC

42. uroporphyrinogen-III synthase, EC 4.2.1.75
   Hydroxymethylbilane => H2O + Uroporphyrinogen III  (cytosol)
   Genes: hemD

43. uroporphyrinogen methyltransferase, EC 2.1.1.107
   2 S-Adenosyl-L-methionine + Uroporphyrinogen III => 2 S-Adenosyl-L-homocysteine + H+ + dihydrosirohydrochlorin  (cytosol)
   Genes: PA0510 or cobA or PA5258 or cysG

44. sirohydrochlorin dehydrogenase (NAD), EC 1.3.1.76
   NAD+ + dihydrosirohydrochlorin => 2 H+ + NADH + sirohydrochlorin  (cytosol)
   Genes: cysG

45. sirohydrochlorin ferrochetalase, EC 4.99.1.4
   Fe2+ + sirohydrochlorin => 2 H+ + Siroheme  (cytosol)
   Genes: cysG

46. uroporphyrinogen decarboxylase (uroporphyrinogen III), EC 4.1.1.37
   4 H+ + Uroporphyrinogen III => 4 CO2 + Coproporphyrinogen III  (cytosol)
   Genes: hemE

47. coproporphyrinogen oxidase, EC 1.3.3.3
   Coproporphyrinogen III + 2 H+ + O2 => 2 CO2 + 2 H2O + Protoporphyrinogen IX  (cytosol)
   Genes: hemF

48. protoporphyrinogen oxidase, EC 1.3.3.4
   1.5 O2 + Protoporphyrinogen IX => 3 H2O + Protoporphyrin  (cytosol)
   Genes: PA5257 or hemK

49. hydroxymethylpyrimidine kinase (ATP), EC 2.7.1.49
   4-Amino-5-hydroxymethyl-2-methylpyrimidine + ATP => 4-Amino-2-methyl-5-phosphomethylpyrimidine + ADP + H+  (cytosol)
   Genes: thiD

50. phosphomethylpyrimidine kinase, EC 2.7.4.7
   4-Amino-2-methyl-5-phosphomethylpyrimidine + ATP => 2-Methyl-4-amino-5-hydroxymethylpyrimidine diphosphate + ADP  (cytosol)
   Genes: thiD

51. thiamine-phosphate diphosphorylase, EC 2.5.1.3
   2-Methyl-4-amino-5-hydroxymethylpyrimidine diphosphate + 4-Methyl-5-(2-phosphoethyl)-thiazole + H+ => Diphosphate + Thiamin monophosphate  (cytosol)
   Genes: PA4400 or thiE

52. isochorismatase, EC 3.3.2.1
   H2O + Isochorismate => 2,3-Dihydro-2,3-dihydroxybenzoate + Pyruvate  (cytosol)
   Genes: phzD2 or phzD1

53. 2-C-methyl-D-erythritol 4-phosphate cytidylyltransferase, EC 2.7.7.60
   2-C-methyl-D-erythritol 4-phosphate + CTP + H+ => 4-(cytidine 5'-diphospho)-2-C-methyl-D-erythritol + Diphosphate  (cytosol)
   Genes: ygbP

54. 4-(cytidine 5'-diphospho)-2-C-methyl-D-erythritol kinase, EC 2.7.1.148
   4-(cytidine 5'-diphospho)-2-C-methyl-D-erythritol + ATP => 2-phospho-4-(cytidine 5'-diphospho)-2-C-methyl-D-erythritol + ADP + H+  (cytosol)
   Genes: ipk

55. 2-C-methyl-D-erythritol 2,4-cyclodiphosphate synthase, EC 4.6.1.12
   2-phospho-4-(cytidine 5'-diphospho)-2-C-methyl-D-erythritol => 2-C-methyl-D-erythritol 2,4-cyclodiphosphate + CMP  (cytosol)
   Genes: ygbB

56. 3-methyl-2-oxobutanoate hydroxymethyltransferase, EC 2.1.2.11
   3-Methyl-2-oxobutanoate + H2O + 5,10-Methylenetetrahydrofolate => 2-Dehydropantoate + 5,6,7,8-Tetrahydrofolate  (cytosol)
   Genes: panB

57. 2-dehydropantoate 2-reductase, EC 1.1.1.169
   2-Dehydropantoate + H+ + NADPH => NADP+ + (R)-Pantoate  (cytosol)
   Genes: panE

58. NAD synthase (nh4), EC 6.3.1.5, 6.3.5.1
   ATP + Deamino-NAD+ + Ammonium => AMP + H+ + NAD+ + Diphosphate  (cytosol)
   Genes: nadE

59. nicotinamide-nucleotide adenylyltransferase, EC 2.7.7.1, 2.7.7.18
   ATP + H+ + NMN => NAD+ + Diphosphate  (cytosol)
   Genes: nadD

60. pyridoxal kinase (Pyridoxamine), EC 2.7.1.35
   ATP + Pyridoxamine => ADP + H+ + Pyridoxamine 5'-phosphate  (cytosol)
   Genes: pdxY

61. pyridoxamine-phosphate oxidase, EC 1.4.3.5
   H2O + O2 + Pyridoxamine 5'-phosphate => Hydrogen peroxide + Ammonium + Pyridoxal 5'-phosphate  (cytosol)
   Genes: pdxH

62. alanine transaminase
   L-Alanine + Pyridoxal 5'-phosphate => Pyridoxamine 5'-phosphate + Pyruvate  (cytosol)
   Genes: glyA1 or glyA2 or glyA3

63. pyridoxal kinase (Pyridoxal), EC 2.7.1.35
   ATP + Pyridoxal => ADP + 2 H+ + Pyridoxal 5'-phosphate  (cytosol)
   Genes: pdxY

64. riboflavin kinase, EC 2.7.1.26
   ATP + Riboflavin => ADP + flavin mononucleotide + H+  (cytosol)
   Genes: ribF

65. FMN adenylyltransferase, EC 2.7.7.2
   ATP + flavin mononucleotide + H+ => FAD + Diphosphate  (cytosol)
   Genes: ribF

66. riboflavin synthase, EC 2.5.1.78, 2.5.1.9
   4-(1-D-Ribitylamino)-5-aminouracil + 3,4-dihydroxy-2-butanone 4-phosphate => 6,7-Dimethyl-8-(1-D-ribityl)lumazine + 2 H2O + Phosphate  (cytosol)
   Genes: ribE

67. o-succinylbenzoate-CoA ligase, EC 6.2.1.26
   ATP + CoA + o-Succinylbenzoate => AMP + Diphosphate + O-Succinylbenzoyl-CoA  (cytosol)
   Genes: PA1617 or PA3924 or PA1215 or PA3860 or PA2557 or PA4198 or fadD1 or fadD2

68. naphthoate synthase, EC 4.1.3.36
   O-Succinylbenzoyl-CoA => CoA + 1,4-Dihydroxy-2-naphthoate  (cytosol)
   Genes: liuC

69. Pyridoxine 5-phosphate phosphatase, EC 3.1.3.74
   H2O + Pyridoxine 5'-phosphate => Phosphate + Pyridoxine  (cytosol)
   Genes: phoA

70. pyridoxal kinase (Pyridoxine), EC 2.7.1.35
   ATP + Pyridoxine => ADP + H+ + Pyridoxine 5'-phosphate  (cytosol)
   Genes: pdxY